# Riboflavin metabolism - Chlamydia trachomatis E/150
KEGG pathway ctk00740
Organism: Chlamydia trachomatis E/150 (Prokaryotes > Bacteria > Chlamydiota > Chlamydia)
Derived from the reference map by orthology, which does not show that the pathway is active here.
Class: Metabolism > Metabolism of cofactors and vitamins

## Riboflavin biosynthesis, plants and bacteria, GTP => riboflavin/FMN/FAD (module M00125, partly present)
(1) GTP => 2,5-Diamino-6-(5-phospho-D-ribosylamino)pyrimidin-4(3H)-one. GTP + 4 H2O <=> Formate + 2,5-Diamino-6-(5-phospho-D-ribosylamino)pyrimidin-4(3H)-one + 2 Orthophosphate (R00425, EC 3.5.4.25). Catalysed by 3,4-dihydroxy 2-butanone 4-phosphate synthase / GTP cyclohydrolase II: E150_03895.
(2) 2,5-Diamino-6-(5-phospho-D-ribosylamino)pyrimidin-4(3H)-one => 5-Amino-6-(5'-phosphoribosylamino)uracil. 2,5-Diamino-6-(5-phospho-D-ribosylamino)pyrimidin-4(3H)-one + H2O <=> 5-Amino-6-(5'-phosphoribosylamino)uracil + Ammonia (R03459, EC 3.5.4.26). Catalysed by diaminohydroxyphosphoribosylaminopyrimidine deaminase / 5-amino-6-(5-phosphoribosylamino)uracil reductase: E150_03890.
(3) 5-Amino-6-(5'-phosphoribosylamino)uracil => 5-Amino-6-(5'-phospho-D-ribitylamino)uracil. 5-Amino-6-(5'-phospho-D-ribitylamino)uracil + NADP+ <=> 5-Amino-6-(5'-phosphoribosylamino)uracil + NADPH + H+ (R03458, EC 1.1.1.193). Catalysed by diaminohydroxyphosphoribosylaminopyrimidine deaminase / 5-amino-6-(5-phosphoribosylamino)uracil reductase: E150_03890.
(4) 5-Amino-6-(5'-phospho-D-ribitylamino)uracil => 5-Amino-6-(1-D-ribitylamino)uracil. Reaction R07280. No gene is listed for this step.
(5) New starting compound: D-Ribulose 5-phosphate => L-3,4-Dihydroxybutan-2-one 4-phosphate. D-Ribulose 5-phosphate <=> L-3,4-Dihydroxybutan-2-one 4-phosphate + Formate (R07281, EC 4.1.99.12). Catalysed by 3,4-dihydroxy 2-butanone 4-phosphate synthase / GTP cyclohydrolase II: E150_03895.
(6) 5-Amino-6-(1-D-ribitylamino)uracil + L-3,4-Dihydroxybutan-2-one 4-phosphate => 6,7-Dimethyl-8-(D-ribityl)lumazine. 5-Amino-6-(1-D-ribitylamino)uracil + L-3,4-Dihydroxybutan-2-one 4-phosphate <=> 6,7-Dimethyl-8-(D-ribityl)lumazine + 2 H2O + Orthophosphate (R04457, EC 2.5.1.78). Catalysed by 6,7-dimethyl-8-ribityllumazine synthase: ribH (E150_03900).
(7) 6,7-Dimethyl-8-(D-ribityl)lumazine => Riboflavin. 2 6,7-Dimethyl-8-(D-ribityl)lumazine <=> Riboflavin + 5-Amino-6-(1-D-ribitylamino)uracil (R00066, EC 2.5.1.9). Catalysed by riboflavin synthase: E150_02120.
(8) Riboflavin => FMN. ATP + Riboflavin <=> ADP + FMN (R00549, EC 2.7.1.26). Catalysed by riboflavin kinase / FMN adenylyltransferase: E150_00490.
(9) FMN => FAD. ATP + FMN <=> Diphosphate + FAD (R00161, EC 2.7.7.2). Catalysed by riboflavin kinase / FMN adenylyltransferase: E150_00490.

## Further reactions
  Dimethylallyl phosphate + Reduced FMN => Prenylated FMNH2. Dimethylallyl phosphate + Reduced FMN <=> Prenylated FMNH2 + Orthophosphate (R11225, EC 2.5.1.129). Catalysed by flavin prenyltransferase: E150_01140.
